Pathway: Alanine, aspartate and glutamate metabolism - Campylobacter jejuni subsp. jejuni NCTC 11168-BN148
KEGG pathway cjb00250
Organism: Campylobacter jejuni subsp. jejuni NCTC 11168-BN148 (Prokaryotes > Bacteria > Campylobacterota > Campylobacter)
The steps and any description are KEGG's general ones. This genome's genes are matched to them by orthology.
Class: Metabolism > Amino acid metabolism

Reactions
* L-Glutamate <=> Ammonia + 2-Oxoglutarate. L-Glutamate + NADP+ + H2O <=> 2-Oxoglutarate + Ammonia + NADPH + H+ (R00248, EC 1.4.1.13). Catalysed by glutamate synthase (NADPH) large chain: gltB (BN148_0007); glutamate synthase (NADPH) small chain: gltD (BN148_0009).
* L-Glutamine + 2-Oxoglutarate => L-Glutamate. 2 L-Glutamate + NADP+ <=> L-Glutamine + 2-Oxoglutarate + NADPH + H+ (R00114, EC 1.4.1.13). Catalysed by glutamate synthase (NADPH) large chain: gltB; glutamate synthase (NADPH) small chain: gltD.
* L-Glutamate => L-Glutamine. ATP + L-Glutamate + Ammonia <=> ADP + Orthophosphate + L-Glutamine (R00253, EC 6.3.1.2). Catalysed by glutamine synthetase: glnA (BN148_0699c).
* L-Glutamine => Ammonia + L-Glutamate. L-Glutamine + H2O <=> L-Glutamate + Ammonia (R00256, EC 3.5.1.2, 6.3.5.5). Catalysed by carbamoyl-phosphate synthase large subunit: carB (BN148_0279); carbamoyl-phosphate synthase small subunit: carA (BN148_1494c); phosphoribosylformylglycinamidine synthase subunit PurQ / glutaminase: purQ (BN148_0514).
* L-Glutamine => Carbamoyl phosphate. 2 ATP + L-Glutamine + HCO3- + H2O <=> 2 ADP + Orthophosphate + L-Glutamate + Carbamoyl phosphate (R00575, EC 6.3.5.5). Catalysed by carbamoyl-phosphate synthase large subunit: carB; carbamoyl-phosphate synthase small subunit: carA.
* L-Glutamine => D-Glucosamine 6-phosphate. L-Glutamine + D-Fructose 6-phosphate <=> L-Glutamate + D-Glucosamine 6-phosphate (R00768, EC 2.6.1.16). Catalysed by glutamine---fructose-6-phosphate transaminase (isomerizing): glmS (BN148_1366c).
* L-Glutamine => 5-Phosphoribosylamine. 5-Phosphoribosylamine + Diphosphate + L-Glutamate <=> L-Glutamine + 5-Phospho-alpha-D-ribose 1-diphosphate + H2O (R01072, EC 2.4.2.14). Catalysed by amidophosphoribosyltransferase: purF (BN148_0196c).
* (S)-1-Pyrroline-5-carboxylate <=> L-Glutamate. (S)-1-Pyrroline-5-carboxylate + NAD+ + 2 H2O <=> L-Glutamate + NADH + H+ (R00707, EC 1.2.1.88). Catalysed by RHH-type transcriptional regulator, proline utilization regulon repressor / proline dehydrogenase / delta 1-pyrroline-5-carboxylate dehydrogenase: putA (BN148_1503c).
* (S)-1-Pyrroline-5-carboxylate <=> L-Glutamate. (S)-1-Pyrroline-5-carboxylate + NADP+ + 2 H2O <=> L-Glutamate + NADPH + H+ (R00708, EC 1.2.1.88). Catalysed by RHH-type transcriptional regulator, proline utilization regulon repressor / proline dehydrogenase / delta 1-pyrroline-5-carboxylate dehydrogenase: putA.
* L-Aspartate <=> Oxaloacetate. L-Aspartate + 2-Oxoglutarate <=> Oxaloacetate + L-Glutamate (R00355, EC 2.6.1.1). Catalysed by aspartate aminotransferase: aspB (BN148_0762c).
* L-Asparagine => L-Aspartate. L-Asparagine + H2O <=> L-Aspartate + Ammonia (R00485, EC 3.5.1.1). Catalysed by L-asparaginase: ansA (BN148_0029).
* L-Aspartate => Fumarate. L-Aspartate <=> Fumarate + Ammonia (R00490, EC 4.3.1.1). Catalysed by aspartate ammonia-lyase: aspA (BN148_0087).
* L-Aspartate <=> D-Aspartate (R00491, EC 5.1.1.13). Catalysed by aspartate racemase: BN148_0085c.
* L-Aspartate => N6-(1,2-Dicarboxyethyl)-AMP. GTP + IMP + L-Aspartate <=> GDP + Orthophosphate + N6-(1,2-Dicarboxyethyl)-AMP (R01135, EC 6.3.4.4). Catalysed by adenylosuccinate synthase: purA (BN148_1498c).
* N6-(1,2-Dicarboxyethyl)-AMP => Fumarate. N6-(1,2-Dicarboxyethyl)-AMP <=> Fumarate + AMP (R01083, EC 4.3.2.2). Catalysed by adenylosuccinate lyase: purB (BN148_0023).
* L-Aspartate => N-Carbamoyl-L-aspartate. Carbamoyl phosphate + L-Aspartate <=> Orthophosphate + N-Carbamoyl-L-aspartate (R01397, EC 2.1.3.2). Catalysed by aspartate carbamoyltransferase catalytic subunit: pyrB (BN148_1098).
* L-Aspartate => N-(L-Arginino)succinate. ATP + L-Citrulline + L-Aspartate <=> AMP + Diphosphate + N-(L-Arginino)succinate (R01954, EC 6.3.4.5). Catalysed by argininosuccinate synthase: argG (BN148_0665c).
* N-(L-Arginino)succinate => Fumarate. N-(L-Arginino)succinate <=> Fumarate + L-Arginine (R01086, EC 4.3.2.1). Catalysed by argininosuccinate lyase: argH (BN148_0931c).
